EMBL GEMs Shigella dysenteriae Sd197: Nitrogen metabolism
Organism: Shigella dysenteriae Sd197
13 reactions and 10 genes.
The model file names no subsystems; reactions are grouped by the subsystem or pathway that their identifiers have in BiGG, VMH, KEGG or MetaCyc, so a group may be only a fragment of its pathway.

- Dopamine + H2O + O2 => 3,4-Dihydroxyphenylacetaldehyde + Hydrogen peroxide + Ammonium in the periplasm. 4-(2-Aminoethyl)-1,2-benzenediol:oxygen oxidoreductase(deaminating)(flavin-containing) (EC 1.4.99.4), no gene assigned.
- Allantoin + H2O => Allantoate + H+ in the cytosol. Allantoinase (EC 3.5.2.5), no gene assigned.
- Cyanate + 3 H+ + Bicarbonate => 2 CO2 + Ammonium in the cytosol. Cyanate aminohydrolase (EC 4.2.1.104), no gene assigned.
- H+ + NADH + 2 Nitric oxide => H2O + Nitrous oxide + NAD+ in the cytosol. NADH:flavorubredoxin oxidoreductase (EC 1.7.1.14), encoded by YP_404428.1 and YP_404429.1.
- H+ + Nitrous oxide + NADH => H2O + NAD+ + Nitrogen in the cytosol. Nitrous oxide reductase (nadh) (EC 1.7.99.6), encoded by YP_403955.2.
- 16 ATP + 16 H2O + 4 Ferredoxin (reduced form 4:2) + Nitrogen => 16 ADP + 6 H+ + H2 + 2 Ammonium + 16 Phosphate + 4 Ferredoxin (oxidized form 4:2) in the cytosol. Nitrogenase, no gene assigned.
- Ubiquinol-8 [cytosol] + Nitrate [periplasm] => Ubiquinone-8 [cytosol] + H2O [periplasm] + Nitrite [periplasm]. Nitrate reductase (Ubiquinol-8), encoded by YP_402540.1 and YP_402541.1 and YP_402542.1 and YP_402543.2 and YP_402544.1.
- Menaquinol 8 [cytosol] + Nitrate [periplasm] => Menaquinone 8 [cytosol] + H2O [periplasm] + Nitrite [periplasm]. Nitrate reductase (Menaquinol-8) (periplasm) (EC 1.7.99.4), encoded by YP_402540.1 and YP_402543.2 and YP_402544.1.
- NADH + 2 Nitric oxide + 2 O2 => H+ + NAD+ + 2 Nitrate in the cytosol. Nitric oxide dioxygenase (EC 1.14.12.17), encoded by YP_404276.1.
- NADPH + 2 Nitric oxide + 2 O2 => H+ + NADP+ + 2 Nitrate in the cytosol. Nitric oxide dioxygenase (EC 1.14.12.17), encoded by YP_404276.1.
- H2O + O2 + Phenethylamine => Hydrogen peroxide + Ammonium + Phenylacetaldehyde in the periplasm. Phenethylamine oxidase (EC 1.4.3.6), no gene assigned.
- H2O + O2 + Tyramine => 4-Hydroxyphenylacetaldehyde + Hydrogen peroxide + Ammonium in the periplasm. Tyramine:oxygen oxidoreductase(deaminating)(flavin-containing) (periplasm) (EC 1.4.99.4), no gene assigned.
- 2 H+ + H2O + (-)-Ureidoglycolate => CO2 + Glyoxylate + 2 Ammonium in the cytosol. Ureidoglycolate hydrolase (EC 3.5.3.19), encoded by YP_402098.1.